Cardiolipin Biosynthesis CL(18:4(6Z,9Z,12Z,15Z)/18:2(9Z,12Z)/18:4(6Z,9Z,12Z,15Z)/20:3(11Z,14Z,17Z)) (SMP0219918)

Organism: Homo sapiens
Category: Metabolite Pathway / Metabolic

Summary:
Cardiolipin (CL) is an important component of the inner mitochondrial membrane where it constitutes about 20% of the total lipid composition. It is essential for the optimal function of numerous enzymes that are involved in mitochondrial energy metabolism (Wikipedia). Cardiolipin biosynthesis occurs mainly in the mitochondria, but there also exists an alternative synthesis route for CDP-diacylglycerol that takes place in the endoplasmic reticulum. This second route may supplement this pathway. All membrane-localized enzymes are coloured dark green in the image. First, dihydroxyacetone phosphate (or glycerone phosphate) from glycolysis is used by the cytosolic enzyme glycerol-3-phosphate dehydrogenase [NAD(+)] to synthesize sn-glycerol 3-phosphate. Second, the mitochondrial outer membrane enzyme glycerol-3-phosphate acyltransferase esterifies an acyl-group to the sn-1 position of sn-glycerol 3-phosphate to form 1-acyl-sn-glycerol 3-phosphate (lysophosphatidic acid or LPA). Third, the enzyme 1-acyl-sn-glycerol-3-phosphate acyltransferase converts LPA into phosphatidic acid (PA or 1,2-diacyl-sn-glycerol 3-phosphate) by esterifying an acyl-group to the sn-2 position of the glycerol backbone. PA is then transferred to the inner mitochondrial membrane to continue cardiolipin synthesis. Fourth, magnesium-dependent phosphatidate cytidylyltransferase catalyzes the conversion of PA into CDP-diacylglycerol. Fifth, CDP-diacylglycerol--glycerol-3-phosphate 3-phosphatidyltransferase synthesizes phosphatidylglycerophosphate (PGP). Sixth, phosphatidylglycerophosphatase and protein-tyrosine phosphatase dephosphorylates PGP to form phosphatidylglycerol (PG). Last, cardiolipin synthase catalyzes the synthesis of cardiolipin by transferring a phosphatidyl group from a second CDP-diacylglycerol to PG. It requires a divalent metal cation cofactor.

Reactions among these elements:
1. Dihydroxyacetone phosphate + NADH => Glycerol 3-phosphate + NAD; catalysed by Glycerol-3-phosphate dehydrogenase [NAD(+)], cytoplasmic (GPD1)
2. Stearidonoyl-CoA + Glycerol 3-phosphate => Coenzyme A + LysoPA(18:4(6Z,9Z,12Z,15Z)/0:0); catalysed by Glycerol-3-phosphate acyltransferase (GPAM)

Proteins:
Glycerol-3-phosphate dehydrogenase [NAD(+)], cytoplasmic (GPD1, P21695); 1-Acyl-sn-glycerol-3-phosphate acyltransferase epsilon (AGPAT5, Q9NUQ2); Phosphatidate cytidylyltransferase 2 (CDS2, O95674); CDP-diacylglycerol--glycerol-3-phosphate 3-phosphatidyltransferase, mitochondrial (PGS1, Q32NB8); Phosphatidylglycerophosphatase and protein-tyrosine phosphatase 1 (PTPMT1, Q8WUK0); Cardiolipin synthase (CRLS1, Q9UJA2); Glycerol-3-phosphate acyltransferase

Genes in the diagram:
GPAM

Metabolites:
Coenzyme A; Cytidine monophosphate; Cytidine triphosphate; Dihydroxyacetone phosphate; Glycerol 3-phosphate; Hydrogen Ion; Linoleoyl-CoA; LysoPA(18:4(6Z,9Z,12Z,15Z)/0:0); NAD; NADH; PA(18:4(6Z,9Z,12Z,15Z)/18:2(9Z,12Z)); PG(16:0/16:0); Phosphate; Pyrophosphate; Stearidonoyl-CoA; Water

References:
PMID 16678169, PMID 21173190, PMID 22409430, PMID 18238778, PMID 16460752, PMID 24549054, PMID 7772607, PMID 14702039, PMID 17974005